AGORA 1.03 Corynebacterium ureicelerivorans: Miscellaneous
Organism: Corynebacterium ureicelerivorans
3 reactions and 2 genes.

- carbon dioxide + Water <=> proton + Bicarbonate in the cytosol. Carboxylic Acid Dissociation, encoded by g.244935.CDS.1428.
- Water + triphosphate(5-) => proton + hydrogenphosphate + Diphosphate in the cytosol. Inorganic Triphosphatase (EC 3.6.1.25), no gene assigned.
- Hydrogen peroxide + methanol => formaldehyde + 2 Water in the cytosol. Peroxidase (Multiple Substrates) (EC 1.11.1.21, 1.11.1.6, 1.11.1.7), encoded by g.244935.CDS.196.